# Fatty acid metabolism - Ehrlichia ruminantium Welgevonden (France)
KEGG pathway erw01212
Organism: Ehrlichia ruminantium Welgevonden (France) (Prokaryotes > Bacteria > Alphaproteobacteria > Ehrlichia)
Projected from a reference pathway through KEGG orthologs, so not all of it need apply to this organism.
Class: Pathway map

[Fatty acid biosynthesis, elongation (module M00083, complete in this genome)]
Step 1: Acetyl-[acyl-carrier protein] + Malonyl-[acyl-carrier protein] => Acetoacetyl-[acp]. Acetyl-[acyl-carrier protein] + Malonyl-[acyl-carrier protein] <=> Acetoacetyl-[acp] + CO2 + Acyl-carrier protein (R04355, EC 2.3.1.179). Catalysed by 3-oxoacyl-[acyl-carrier-protein] synthase II: fabF (ERWE_CDS_02170).
Step 2: Acetoacetyl-[acp] => (3R)-3-Hydroxybutanoyl-[acyl-carrier protein]. (3R)-3-Hydroxybutanoyl-[acyl-carrier protein] + NADP+ <=> Acetoacetyl-[acp] + NADPH + H+ (R04533, EC 1.1.1.100). Catalysed by 3-oxoacyl-[acyl-carrier protein] reductase: fabG (ERWE_CDS_03960).
Step 3: (3R)-3-Hydroxybutanoyl-[acyl-carrier protein] => But-2-enoyl-[acyl-carrier protein]. (3R)-3-Hydroxybutanoyl-[acyl-carrier protein] <=> But-2-enoyl-[acyl-carrier protein] + H2O (R04428, EC 4.2.1.59). Catalysed by 3-hydroxyacyl-[acyl-carrier-protein] dehydratase: fabZ (ERWE_CDS_08770).
Step 4: But-2-enoyl-[acyl-carrier protein] => Butyryl-[acp]. Butyryl-[acp] + NAD+ <=> But-2-enoyl-[acyl-carrier protein] + NADH + H+ (R04429, EC 1.3.1.9). Catalysed by enoyl-[acyl-carrier protein] reductase I: fabI (ERWE_CDS_02920); enoyl-[acyl-carrier protein] reductase II: ERWE_CDS_01520. Alternatively: Butyryl-[acp] + NADP+ <=> But-2-enoyl-[acyl-carrier protein] + NADPH + H+ (R04430, EC 1.3.1.10). Catalysed by enoyl-[acyl-carrier protein] reductase I: fabI.
Step 5: Butyryl-[acp] + Malonyl-[acyl-carrier protein] => 3-Oxohexanoyl-[acp]. Butyryl-[acp] + Malonyl-[acyl-carrier protein] <=> 3-Oxohexanoyl-[acp] + CO2 + Acyl-carrier protein (R04952, EC 2.3.1.179). Catalysed by 3-oxoacyl-[acyl-carrier-protein] synthase II: fabF.
Step 6: 3-Oxohexanoyl-[acp] => (3R)-3-Hydroxyhexanoyl-[acyl-carrier protein]. (3R)-3-Hydroxyhexanoyl-[acyl-carrier protein] + NADP+ <=> 3-Oxohexanoyl-[acp] + NADPH + H+ (R04953, EC 1.1.1.100). Catalysed by 3-oxoacyl-[acyl-carrier protein] reductase: fabG.
Step 7: (3R)-3-Hydroxyhexanoyl-[acyl-carrier protein] => trans-Hex-2-enoyl-[acp]. (3R)-3-Hydroxyhexanoyl-[acyl-carrier protein] <=> trans-Hex-2-enoyl-[acp] + H2O (R04954, EC 4.2.1.59). Catalysed by 3-hydroxyacyl-[acyl-carrier-protein] dehydratase: fabZ.
Step 8: trans-Hex-2-enoyl-[acp] => Hexanoyl-[acp]. Hexanoyl-[acp] + NAD+ <=> trans-Hex-2-enoyl-[acp] + NADH + H+ (R04955, EC 1.3.1.9). Catalysed by enoyl-[acyl-carrier protein] reductase I: fabI; enoyl-[acyl-carrier protein] reductase II: ERWE_CDS_01520. Alternatively: Hexanoyl-[acp] + NADP+ <=> trans-Hex-2-enoyl-[acp] + NADPH + H+ (R04956, EC 1.3.1.10). Catalysed by enoyl-[acyl-carrier protein] reductase I: fabI.
Step 9: Hexanoyl-[acp] + Malonyl-[acyl-carrier protein] => 3-Oxooctanoyl-[acp]. Hexanoyl-[acp] + Malonyl-[acyl-carrier protein] <=> 3-Oxooctanoyl-[acp] + CO2 + Acyl-carrier protein (R04957, EC 2.3.1.179). Catalysed by 3-oxoacyl-[acyl-carrier-protein] synthase II: fabF.
Step 10: 3-Oxooctanoyl-[acp] => (3R)-3-Hydroxyoctanoyl-[acyl-carrier protein]. (3R)-3-Hydroxyoctanoyl-[acyl-carrier protein] + NADP+ <=> 3-Oxooctanoyl-[acp] + NADPH + H+ (R04536, EC 1.1.1.100). Catalysed by 3-oxoacyl-[acyl-carrier protein] reductase: fabG.
Step 11: (3R)-3-Hydroxyoctanoyl-[acyl-carrier protein] => trans-Oct-2-enoyl-[acp]. (3R)-3-Hydroxyoctanoyl-[acyl-carrier protein] <=> trans-Oct-2-enoyl-[acp] + H2O (R04537, EC 4.2.1.59). Catalysed by 3-hydroxyacyl-[acyl-carrier-protein] dehydratase: fabZ.
Step 12: trans-Oct-2-enoyl-[acp] => Octanoyl-[acp]. Octanoyl-[acp] + NAD+ <=> trans-Oct-2-enoyl-[acp] + NADH + H+ (R04958, EC 1.3.1.9). Catalysed by enoyl-[acyl-carrier protein] reductase I: fabI; enoyl-[acyl-carrier protein] reductase II: ERWE_CDS_01520. Alternatively: Octanoyl-[acp] + NADP+ <=> trans-Oct-2-enoyl-[acp] + NADPH + H+ (R04959, EC 1.3.1.10). Catalysed by enoyl-[acyl-carrier protein] reductase I: fabI.
Step 13: Octanoyl-[acp] + Malonyl-[acyl-carrier protein] => 3-Oxodecanoyl-[acp]. Octanoyl-[acp] + Malonyl-[acyl-carrier protein] <=> 3-Oxodecanoyl-[acp] + CO2 + Acyl-carrier protein (R04960, EC 2.3.1.179). Catalysed by 3-oxoacyl-[acyl-carrier-protein] synthase II: fabF.
Step 14: 3-Oxodecanoyl-[acp] => (3R)-3-Hydroxydecanoyl-[acyl-carrier protein]. (3R)-3-Hydroxydecanoyl-[acyl-carrier protein] + NADP+ <=> 3-Oxodecanoyl-[acp] + NADPH (R04534, EC 1.1.1.100). Catalysed by 3-oxoacyl-[acyl-carrier protein] reductase: fabG.
Step 15: (3R)-3-Hydroxydecanoyl-[acyl-carrier protein] => trans-Dec-2-enoyl-[acp]. (3R)-3-Hydroxydecanoyl-[acyl-carrier protein] <=> trans-Dec-2-enoyl-[acp] + H2O (R04535, EC 4.2.1.59). Catalysed by 3-hydroxyacyl-[acyl-carrier-protein] dehydratase: fabZ.
Step 16: trans-Dec-2-enoyl-[acp] => Decanoyl-[acp]. Decanoyl-[acp] + NAD+ <=> trans-Dec-2-enoyl-[acp] + NADH + H+ (R04961, EC 1.3.1.9). Catalysed by enoyl-[acyl-carrier protein] reductase I: fabI; enoyl-[acyl-carrier protein] reductase II: ERWE_CDS_01520. Alternatively: Decanoyl-[acp] + NADP+ <=> trans-Dec-2-enoyl-[acp] + NADPH + H+ (R04962, EC 1.3.1.10). Catalysed by enoyl-[acyl-carrier protein] reductase I: fabI.
Step 17: Decanoyl-[acp] + Malonyl-[acyl-carrier protein] => 3-Oxododecanoyl-[acp]. Decanoyl-[acp] + Malonyl-[acyl-carrier protein] <=> 3-Oxododecanoyl-[acp] + CO2 + Acyl-carrier protein (R04963, EC 2.3.1.179). Catalysed by 3-oxoacyl-[acyl-carrier-protein] synthase II: fabF.
Step 18: 3-Oxododecanoyl-[acp] => (3R)-3-Hydroxydodecanoyl-[acyl-carrier protein]. (3R)-3-Hydroxydodecanoyl-[acyl-carrier protein] + NADP+ <=> 3-Oxododecanoyl-[acp] + NADPH + H+ (R04964, EC 1.1.1.100). Catalysed by 3-oxoacyl-[acyl-carrier protein] reductase: fabG.
Step 19: (3R)-3-Hydroxydodecanoyl-[acyl-carrier protein] => trans-Dodec-2-enoyl-[acp]. (3R)-3-Hydroxydodecanoyl-[acyl-carrier protein] <=> trans-Dodec-2-enoyl-[acp] + H2O (R04965, EC 4.2.1.59). Catalysed by 3-hydroxyacyl-[acyl-carrier-protein] dehydratase: fabZ.
Step 20: trans-Dodec-2-enoyl-[acp] => Dodecanoyl-[acyl-carrier protein]. Dodecanoyl-[acyl-carrier protein] + NAD+ <=> trans-Dodec-2-enoyl-[acp] + NADH + H+ (R04724, EC 1.3.1.9). Catalysed by enoyl-[acyl-carrier protein] reductase I: fabI; enoyl-[acyl-carrier protein] reductase II: ERWE_CDS_01520. Alternatively: Dodecanoyl-[acyl-carrier protein] + NADP+ <=> trans-Dodec-2-enoyl-[acp] + NADPH + H+ (R04725, EC 1.3.1.10). Catalysed by enoyl-[acyl-carrier protein] reductase I: fabI.
Step 21: Dodecanoyl-[acyl-carrier protein] + Malonyl-[acyl-carrier protein] => 3-Oxotetradecanoyl-[acp]. Dodecanoyl-[acyl-carrier protein] + Malonyl-[acyl-carrier protein] <=> 3-Oxotetradecanoyl-[acp] + CO2 + Acyl-carrier protein (R04726, EC 2.3.1.179). Catalysed by 3-oxoacyl-[acyl-carrier-protein] synthase II: fabF.
Step 22: 3-Oxotetradecanoyl-[acp] => (3R)-3-Hydroxytetradecanoyl-[acyl-carrier protein]. (3R)-3-Hydroxytetradecanoyl-[acyl-carrier protein] + NADP+ <=> 3-Oxotetradecanoyl-[acp] + NADPH + H+ (R04566, EC 1.1.1.100). Catalysed by 3-oxoacyl-[acyl-carrier protein] reductase: fabG.
Step 23: (3R)-3-Hydroxytetradecanoyl-[acyl-carrier protein] => trans-Tetradec-2-enoyl-[acp]. (3R)-3-Hydroxytetradecanoyl-[acyl-carrier protein] <=> trans-Tetradec-2-enoyl-[acp] + H2O (R04568, EC 4.2.1.59). Catalysed by 3-hydroxyacyl-[acyl-carrier-protein] dehydratase: fabZ.
Step 24: trans-Tetradec-2-enoyl-[acp] => Tetradecanoyl-[acp]. Tetradecanoyl-[acp] + NAD+ <=> trans-Tetradec-2-enoyl-[acp] + NADH + H+ (R04966, EC 1.3.1.9). Catalysed by enoyl-[acyl-carrier protein] reductase I: fabI; enoyl-[acyl-carrier protein] reductase II: ERWE_CDS_01520. Alternatively: Tetradecanoyl-[acp] + NADP+ <=> trans-Tetradec-2-enoyl-[acp] + NADPH + H+ (R04967, EC 1.3.1.10). Catalysed by enoyl-[acyl-carrier protein] reductase I: fabI.
Step 25: Tetradecanoyl-[acp] + Malonyl-[acyl-carrier protein] => 3-Oxohexadecanoyl-[acp]. Tetradecanoyl-[acp] + Malonyl-[acyl-carrier protein] <=> 3-Oxohexadecanoyl-[acp] + CO2 + Acyl-carrier protein (R04968, EC 2.3.1.179). Catalysed by 3-oxoacyl-[acyl-carrier-protein] synthase II: fabF.
Step 26: 3-Oxohexadecanoyl-[acp] => (3R)-3-Hydroxypalmitoyl-[acyl-carrier protein]. (3R)-3-Hydroxypalmitoyl-[acyl-carrier protein] + NADP+ <=> 3-Oxohexadecanoyl-[acp] + NADPH + H+ (R04543, EC 1.1.1.100). Catalysed by 3-oxoacyl-[acyl-carrier protein] reductase: fabG.
Step 27: (3R)-3-Hydroxypalmitoyl-[acyl-carrier protein] => trans-Hexadec-2-enoyl-[acp]. (3R)-3-Hydroxypalmitoyl-[acyl-carrier protein] <=> trans-Hexadec-2-enoyl-[acp] + H2O (R04544, EC 4.2.1.59). Catalysed by 3-hydroxyacyl-[acyl-carrier-protein] dehydratase: fabZ.
Step 28: trans-Hexadec-2-enoyl-[acp] => Hexadecanoyl-[acp]. Hexadecanoyl-[acp] + NAD+ <=> trans-Hexadec-2-enoyl-[acp] + NADH + H+ (R04969, EC 1.3.1.9). Catalysed by enoyl-[acyl-carrier protein] reductase I: fabI; enoyl-[acyl-carrier protein] reductase II: ERWE_CDS_01520. Alternatively: Hexadecanoyl-[acp] + NADP+ <=> trans-Hexadec-2-enoyl-[acp] + NADPH + H+ (R04970, EC 1.3.1.10). Catalysed by enoyl-[acyl-carrier protein] reductase I: fabI.

[Fatty acid biosynthesis, initiation (module M00082, partly present)]
Step 1: Acetyl-CoA => Malonyl-CoA. Reaction R00742. No gene is listed for this step.
Step 2: Malonyl-CoA => Malonyl-[acyl-carrier protein]. Malonyl-CoA + Acyl-carrier protein <=> CoA + Malonyl-[acyl-carrier protein] (R01626, EC 2.3.1.39). Catalysed by [acyl-carrier-protein] S-malonyltransferase: fabD (ERWE_CDS_07870).
Step 3: From the substrate of step 1: Acetyl-CoA => Acetyl-[acyl-carrier protein]. Reaction R01624. No gene is listed for this step.
Step 4: Acetyl-[acyl-carrier protein] + Malonyl-[acyl-carrier protein] => Acetoacetyl-[acp]. Reaction R04355 (fabF), as in step 1 of module M00083.
* Alternative to steps 3-4: Acetyl-CoA + Malonyl-[acyl-carrier protein] => Acetoacetyl-[acp]. Acetyl-CoA + Malonyl-[acyl-carrier protein] <=> Acetoacetyl-[acp] + CoA + CO2 (R10707, EC 2.3.1.180). Catalysed by 3-oxoacyl-[acyl-carrier-protein] synthase III: fabH (ERWE_CDS_06010).

[Further reactions]
* (S)-3-Hydroxyhexadecanoyl-CoA <=> 3-Oxopalmitoyl-CoA. (S)-3-Hydroxyhexadecanoyl-CoA + NAD+ <=> 3-Oxopalmitoyl-CoA + NADH + H+ (R04737, EC 1.1.1.35). Catalysed by 3-hydroxyacyl-CoA dehydrogenase: fadB (ERWE_CDS_04540).
* (S)-3-Hydroxytetradecanoyl-CoA <=> 3-Oxotetradecanoyl-CoA. (S)-3-Hydroxytetradecanoyl-CoA + NAD+ <=> 3-Oxotetradecanoyl-CoA + NADH (R04739, EC 1.1.1.35). Catalysed by 3-hydroxyacyl-CoA dehydrogenase: fadB.
* (S)-3-Hydroxydodecanoyl-CoA <=> 3-Oxododecanoyl-CoA. (S)-3-Hydroxydodecanoyl-CoA + NAD+ <=> 3-Oxododecanoyl-CoA + NADH + H+ (R04741, EC 1.1.1.35). Catalysed by 3-hydroxyacyl-CoA dehydrogenase: fadB.
* (S)-Hydroxydecanoyl-CoA <=> 3-Oxodecanoyl-CoA. (S)-Hydroxydecanoyl-CoA + NAD+ <=> 3-Oxodecanoyl-CoA + NADH + H+ (R04743, EC 1.1.1.35). Catalysed by 3-hydroxyacyl-CoA dehydrogenase: fadB.
* (S)-3-Hydroxyoctanoyl-CoA <=> 3-Oxooctanoyl-CoA. (S)-3-Hydroxyoctanoyl-CoA + NAD+ <=> 3-Oxooctanoyl-CoA + NADH + H+ (R04745, EC 1.1.1.35). Catalysed by 3-hydroxyacyl-CoA dehydrogenase: fadB.
* (S)-Hydroxyhexanoyl-CoA <=> 3-Oxohexanoyl-CoA. (S)-Hydroxyhexanoyl-CoA + NAD+ <=> 3-Oxohexanoyl-CoA + NADH + H+ (R04748, EC 1.1.1.35). Catalysed by 3-hydroxyacyl-CoA dehydrogenase: fadB.
* (S)-3-Hydroxybutanoyl-CoA <=> Acetoacetyl-CoA. (S)-3-Hydroxybutanoyl-CoA + NAD+ <=> Acetoacetyl-CoA + NADH + H+ (R01975, EC 1.1.1.35). Catalysed by 3-hydroxyacyl-CoA dehydrogenase: fadB.
* Hexadecanoyl-[acp] => 3-Oxostearoyl-[acp]. Hexadecanoyl-[acp] + Malonyl-[acyl-carrier protein] <=> 3-Oxostearoyl-[acp] + Acyl-carrier protein + CO2 (R07762, EC 2.3.1.179). Catalysed by 3-oxoacyl-[acyl-carrier-protein] synthase II: fabF.
* 3-Oxostearoyl-[acp] => (3R)-3-Hydroxyoctadecanoyl-[acyl-carrier protein]. 3-Oxostearoyl-[acp] + NADPH + H+ <=> (3R)-3-Hydroxyoctadecanoyl-[acyl-carrier protein] + NADP+ (R07763, EC 1.1.1.100). Catalysed by 3-oxoacyl-[acyl-carrier protein] reductase: fabG.
* (3R)-3-Hydroxyoctadecanoyl-[acyl-carrier protein] => (2E)-Octadecenoyl-[acp]. (3R)-3-Hydroxyoctadecanoyl-[acyl-carrier protein] <=> (2E)-Octadecenoyl-[acp] + H2O (R07764, EC 2.3.1.-, 4.2.1.-). Catalysed by 3-hydroxyacyl-[acyl-carrier-protein] dehydratase: fabZ.
* (2E)-Octadecenoyl-[acp] => Octadecanoyl-[acyl-carrier protein]. (2E)-Octadecenoyl-[acp] + NADH + H+ <=> Octadecanoyl-[acyl-carrier protein] + NAD+ (R07765, EC 1.3.1.9). Catalysed by enoyl-[acyl-carrier protein] reductase I: fabI; enoyl-[acyl-carrier protein] reductase II: ERWE_CDS_01520.

[Modules complete in this genome]
* Fatty acid biosynthesis, elongation (M00083)
